C_acetobutylicum (DriesClose/Validation-PaRMMoSaHN): L-tryptophan degradation VIII (to tryptophol)
Organism: an organism or community that the file does not name
3 reactions and 7 genes.

1. L-Tryptophan:2-oxoglutarate aminotransferase (rxn00483_c0), EC 2.6.1.1, 2.6.1.57, 2.6.1.27
   2-Oxoglutarate + L-Tryptophan <=> L-Glutamate + Indolepyruvate  (cytosol)
   Genes: BCPNCO_02110 or BCPNCO_05295 or BCPNCO_08855 or BCPNCO_09390 or BCPNCO_12185
   KEGG R00684; MetaNetX MNXR104947

2. 5-Hydroxy-L-tryptophan:2-oxoglutarate aminotransferase (rxn01947_c0), EC 2.6.1.1, 2.6.1.57, 2.6.1.27
   2-Oxoglutarate + 5-Hydroxy-L-tryptophan <=> L-Glutamate + 5-Hydroxyindolepyruvate  (cytosol)
   Genes: BCPNCO_02110 or BCPNCO_05295 or BCPNCO_08855 or BCPNCO_09390 or BCPNCO_12185
   MetaNetX MNXR107675

3. 3-(indol-3-yl)pyruvate carboxy-lyase [(2-indol-3-yl)acetaldehyde-forming] (rxn01450_c0), EC 4.1.1.74
   H+ + Indolepyruvate => CO2 + Indoleacetaldehyde  (cytosol)
   Genes: BCPNCO_18665 or BCPNCO_19235
   KEGG R01974; MetaNetX MNXR100837